A KEGG organism pathway
Organism: Paenibacillus sp. IHB B 3084 (Prokaryotes > Bacteria > Bacilli > Paenibacillus)
The steps and any description are KEGG's general ones. This genome's genes are matched to them by orthology.

Genes
- ASL14_22385: helicase [K10843; EC 5.6.2.4]
- ASL14_13720: ATP-dependent helicase [K10844; EC 5.6.2.3]

Name of this pathway: Basal transcription factors - Paenibacillus sp. IHB B 3084
KEGG pathway paih03022
Class: Genetic Information Processing > Transcription
